One subsystem of iCN718 strain model 470.3774, a genome-scale metabolic model of Acinetobacter baumannii strain 470.3774: 19 reactions and 28 genes.

reaction | equation | compartment | EC | gene rule | PMID
Malic enzyme (NAD) | L-Malate + NAD+ → CO2 + NADH + Pyruvate | cytosol | 1.1.1.38, 1.1.1.39 | ABAYE3731 or ABAYE1138 | -
Phosphoenolpyruvate synthase | ATP C10H12N5O13P3 + H2O + Pyruvate → AMP C10H12N5O7P + 2 H+ + Phosphoenolpyruvate + Phosphate | cytosol | 2.7.9.2 | ABAYE1391 | -
Phosphoenolpyruvate carboxylase | CO2 + H2O + Phosphoenolpyruvate → H+ + Oxaloacetate + Phosphate | cytosol | 4.1.1.31 | ABAYE0028 | -
Phosphoenolpyruvate carboxykinase (GTP) | GTP C10H12N5O14P3 + Oxaloacetate ⇌ CO2 + GDP C10H12N5O11P2 + Phosphoenolpyruvate | cytosol | 4.1.1.32 | ABAYE0818 | -
ITPOXAL | ITP C10H11N4O14P3 + Oxaloacetate ⇌ CO2 + IDP C10H11N4O11P2 + Phosphoenolpyruvate | cytosol | - | - | -
D-lactate dehydrogenase | D-Lactate + NAD+ ⇌ H+ + NADH + Pyruvate | cytosol | 1.1.1.28 | ABAYE3796 | -
L-lactate dehydrogenase | L-Lactate + NAD+ ⇌ H+ + NADH + Pyruvate | cytosol | 1.1.1.27 | lldD | -
L24DC | CO2 + Pyruvate ⇌ Enol-oxaloacetate | cytosol | - | ABAYE1027 | -
Malic enzyme (NADP) | L-Malate + NADP+ → CO2 + NADPH + Pyruvate | cytosol | 1.1.1.40 | ABAYE3731 or ABAYE1138 | -
(S)-Malate:(acceptor) oxidoreductase | FAD + L-Malate → FADH2 + Oxaloacetate | cytosol | 1.1.5.4 | ABAYE2869 | -
Aldehyde dehydrogenase (acetaldehyde, NADP) | Acetaldehyde + H2O + NADP+ ⇌ Acetate + 2 H+ + NADPH | cytosol | 1.2.1.-, 1.2.1.4, 1.2.1.5 | ABAYE1028 or ABAYE1460 or ABAYE2333 or ABAYE2837 | -
Acetate kinase | Acetate + ATP C10H12N5O13P3 ⇌ Acetyl phosphate + ADP C10H12N5O10P2 | cytosol | 2.7.2.1, 2.7.2.15 | ABAYE3282 | -
Phosphotransacetylase | Acetyl-CoA + Phosphate ⇌ Acetyl phosphate + CoA | cytosol | 2.3.1.8 | ABAYE1138 or ABAYE3283 | -
AADb | Acetate + ATP C10H12N5O13P3 ⇌ Acetyl-adenylate + Diphosphate | cytosol | - | ABAYE0179 or ABAYE1413 or ABAYE3766 | -
AADa | Acetyl-adenylate + CoA ⇌ Acetyl-CoA + AMP C10H12N5O7P | cytosol | - | ABAYE0179 or ABAYE1413 or ABAYE3766 | -
Acetyl-CoA C-acetyltransferase | 2 Acetyl-CoA → Acetoacetyl-CoA + CoA | cytosol | 2.3.1.9 | ABAYE0629 or ABAYE0638 or ABAYE1916 or ABAYE2307 | -
2-alpha-Hydroxyethylthiamine diphosphate lipoamide | Hydroxy ethyl Thiamin diphosphate + Lipoamide C8H15NOS2 ⇌ S-Acetyldihydrolipoamide + Thiamine diphosphate | cytosol | - | ABAYE0157 or (ABAYE1947 or ABAYE1948) | -
Lactoylglutathione lyase | Reduced glutathione + Methylglyoxal ⇌ (R)-S-Lactoylglutathione | cytosol | 4.4.1.5 | ABAYE1052 | -
Hydroxyacylglutathione hydrolase | H2O + (R)-S-Lactoylglutathione → Reduced glutathione + H+ + D-Lactate | cytosol | 3.1.2.6 | ABAYE1362 or ABAYE1940 | -

Genes: ABAYE1391, ABAYE3796, ABAYE1138, ABAYE3283, ABAYE3282, ABAYE0028, ABAYE3731, ABAYE0629, ABAYE0638, ABAYE1916, ABAYE2307, ABAYE1052, ABAYE1362, ABAYE1940, lldD, ABAYE2869, ABAYE1028, ABAYE1460, ABAYE2333, ABAYE2837, ABAYE0818, ABAYE0179, ABAYE1413, ABAYE3766, ABAYE0157, ABAYE1947, ABAYE1948, ABAYE1027

Subsystem: Pyruvate metabolism